AGORA2 Pseudomonas stutzeri SDM LAC: Tetrahydrobiopterin metabolism
Organism: Pseudomonas stutzeri SDM LAC
4 reactions and 3 genes.
Reactions are grouped by the subsystem they have in other AGORA2 strains.

- GTP + H2O -> 7,8-dihydroneopterin 3-triphosphate(4-) + Formate + H+ in the cytoplasm. GTP Cyclohydrolase I (EC 3.5.4.16), encoded by 1109445.3.341_1.peg. Rhea 17476; KEGG R00424; MetaNetX MNXR100453.
- 4a-hydroxytetrahydrobiopterin -> 6,7-dihydrobiopterin + H2O in the cytoplasm. Tetrahydrobiopterin-4A-Carbinolamine Dehydratase, encoded by PSTU_RS0107540. MetaNetX MNXR104802.
- 6,7-dihydrobiopterin + H+ + NADH -> NAD+ + 5,6,7,8-tetrahydrobiopterin in the cytoplasm. 6, 7-Dihydropteridine Reductase (EC 1.5.1.34), encoded by PSTU_RS0109890. MetaNetX MNXR97436.
- 6,7-dihydrobiopterin + H+ + NADPH -> NADP+ + 5,6,7,8-tetrahydrobiopterin in the cytoplasm. NADPH:6, 7-Dihydropteridine Oxidoreductase Ec:1.5.1.34, encoded by PSTU_RS0109890. MetaNetX MNXR105334.

Genes: PSTU_RS0109890, 1109445.3.341_1.peg, PSTU_RS0107540